One subsystem of SRR9220419.asm1 (Gibbons-Lab/2021_microbiome_course_data), a genome-scale metabolic model of an organism or community that the file does not name: 4 reactions and 9 genes.
The model file names no subsystems; reactions are grouped by the subsystem or pathway that their identifiers have in BiGG, VMH, KEGG or MetaCyc, so a group may be only a fragment of its pathway.

- L-alanine-L-glutamate [periplasm] + ATP [cytosol] + H2O [cytosol] → L-alanine-L-glutamate [cytosol] + ADP [cytosol] + H+ [cytosol] + Phosphate [cytosol]. L Alaninylglutamate  LalaLglu  transport via ABC system  periplasm, encoded by k141_58_30 and k141_58_31 and k141_58_32 and k141_58_33.
- ATP [cytosol] + L-Carnosine [periplasm] + H2O [cytosol] → ADP [cytosol] + L-Carnosine [cytosol] + H+ [cytosol] + Phosphate [cytosol]. Carnosine transport via ABC system  periplasm, encoded by k141_58_30 and k141_58_31 and k141_58_32 and k141_58_33.
- ATP [cytosol] + H2O [cytosol] + Phenylacetaldehyde [periplasm] → ADP [cytosol] + H+ [cytosol] + Phenylacetaldehyde [cytosol] + Phosphate [cytosol]. Phenylacetaldehyde transport via ABC system  periplasm, encoded by k141_57_48.
- ATP [cytosol] + H2O [cytosol] + Urea [periplasm] → ADP [cytosol] + H+ [cytosol] + Phosphate [cytosol] + Urea [cytosol]. Urea transport via ABC system (periplasm), encoded by (k141_45_13 and k141_45_15) or (k141_45_12 and k141_45_15 and k141_61_9).

Subsystem: Transport, ABC system